One subsystem of EMBL GEMs Clostridium polysaccharolyticum DSM 1801, a genome-scale metabolic model of Clostridium polysaccharolyticum DSM 1801: 3 reactions and 2 genes.
The model file names no subsystems; reactions are grouped by the subsystem or pathway that their identifiers have in BiGG, VMH, KEGG or MetaCyc, so a group may be only a fragment of its pathway.

1. Dihydroneopterin aldolase
   Dihydroneopterin => Glycolaldehyde + 2 Amino 4 hydroxy 6 hydroxymethyl 7 8 dihydropteridine  (cytosol)
   Genes: WP_092478672.1

2. Dihydropteroate synthase
   4-Aminobenzoate + 2 Amino 4 hydroxy 6 hydroxymethyl 7 8 dihydropteridine => Dihydropteroate + H2O  (cytosol)
   Genes: WP_092478685.1

3. PABB, EC 2.6.1.85
   Chorismate + Ammonium => 4-amino-4-deoxychorismate + H2O  (cytosol)

Subsystem: Folate biosynthesis